Lactobacillus animalis KCTC 3501 = DSM 20602 (Tjmoutinho/Lactobacillus): Pentose phosphate pathway
Organism: Ligilactobacillus animalis KCTC 3501 = DSM 20602
14 reactions and 16 genes.
The model file names no subsystems; reactions are grouped by the subsystem or pathway that their identifiers have in BiGG, VMH, KEGG or MetaCyc, so a group may be only a fragment of its pathway.

- 2-Keto-3-deoxy-6-phosphogluconate <-> Pyruvate + Glyceraldehyde3-phosphate in the cytosol. 2-dehydro-3-deoxy-D-gluconate-6-phosphate D-glyceraldehyde-3-phosphate-lyase (EC 4.1.2.-, 4.1.2.14), encoded by 930942_._11_._peg_._1195 and 930942_._11_._peg_._1195.
- Glyceraldehyde3-phosphate + Sedoheptulose7-phosphate <-> D-fructose-6-phosphate + D-Erythrose4-phosphate in the cytosol. sedoheptulose-7-phosphate:D-glyceraldehyde-3-phosphate glyceronetransferase (EC 2.2.1.2), encoded by 930942_._11_._peg_._1112.
- deoxyribose-5-phosphate <-> Acetaldehyde + Glyceraldehyde3-phosphate in the cytosol. 2-deoxy-D-ribose-5-phosphate acetaldehyde-lyase (D-glyceraldehyde-3-phosphate-forming) (EC 4.1.2.4), encoded by 930942_._11_._peg_._79.
- ATP + D-Ribose <-> ADP + H+ + ribose-5-phosphate in the cytosol. ATP:D-ribose 5-phosphotransferase (EC 2.7.1.15), encoded by 930942_._11_._peg_._1857 or 930942_._11_._peg_._560.
- ATP + ribose-5-phosphate <-> AMP + H+ + PRPP in the cytosol. ATP:D-ribose-5-phosphate diphosphotransferase (EC 2.7.6.1), encoded by 930942_._11_._peg_._371 or 930942_._11_._peg_._908.
- Ribose 1-phosphate <-> ribose-5-phosphate in the cytosol. D-Ribose 1,5-phosphomutase (EC 5.4.2.2, 5.4.2.7), encoded by 930942_._11_._peg_._80 or 930942_._11_._peg_._545.
- ATP + Glycerate <-> ADP + H+ + 2-Phospho-D-glycerate in the cytosol. ATP:(R)-glycerate 2-phosphotransferase (EC 2.7.1.-, 2.7.1.165, 2.7.1.31), encoded by 930942_._11_._peg_._506 or 930942_._11_._peg_._626.
- deoxyribose-1-phosphate <-> deoxyribose-5-phosphate in the cytosol. 2-Deoxy-D-ribose 1-phosphate 1,5-phosphomutase (EC 5.4.2.7), encoded by 930942_._11_._peg_._80.
- ADP + H+ + deoxyribose-5-phosphate <-> ATP + Thyminose in the cytosol. Deoxyribokinase (EC 2.7.1.15), encoded by 930942_._11_._peg_._1857 or 930942_._11_._peg_._560.
- NADP + beta-D-Glucose 6-phosphate <-> NADPH + H+ + 6-phospho-D-glucono-1-5-lactone in the cytosol. beta-D-Glucose-6-phosphate:NADP+ 1-oxoreductase (EC 1.1.1.49), encoded by 930942_._11_._peg_._928.
- H2O + 6-phospho-D-glucono-1-5-lactone -> H+ + 6-Phospho-D-gluconate in the cytosol. 6-Phospho-D-glucono-1,5-lactone lactonohydrolase (EC 3.1.1.31), encoded by 930942_._11_._peg_._709.
- NADP + 6-Phospho-D-gluconate -> NADPH + CO2 + D-Ribulose5-phosphate in the cytosol. 6-Phospho-D-gluconate:NADP+ 2-oxidoreductase (decarboxylating) (EC 1.1.1.351, 1.1.1.44), encoded by 930942_._11_._peg_._1343.
- D-Ribulose5-phosphate <-> D-Xylulose5-phosphate in the cytosol. D-Ribulose-5-phosphate 3-epimerase (EC 5.1.3.1), encoded by 930942_._11_._peg_._304.
- Phosphate + D-Xylulose5-phosphate -> H2O + Glyceraldehyde3-phosphate + Acetylphosphate in the cytosol. D-Xylulose 5-phosphate D-glyceraldehyde-3-phosphate-lyase (adding phosphate; acetyl-phosphate-forming) (EC 4.1.2.22, 4.1.2.9), encoded by 930942_._11_._peg_._1145.